One subsystem of 699034.5 (emmamglass/PATHGENN), a genome-scale metabolic model of Clostridioides difficile BI1: 3 reactions and 6 genes.
The model file names no subsystems; reactions are grouped by the subsystem or pathway that their identifiers have in BiGG, VMH, KEGG or MetaCyc, so a group may be only a fragment of its pathway.
Identifiers like cdc:CD196_0931 are KEGG genes, often of other species, which seem to stand in for this genome's matching genes.

1. Acyl-Coa Oxidase, EC 1.3.3.6
   Hexanoyl-CoA + O2 -> (2E)-Hexenoyl-CoA + H2O2  (cytosol)
   Genes: cdc:CD196_0931 or acac:EYQ97_00785 or psyt:DSAG12_01122 or ctc:CTC_01387 or fnu:FN1424 or nth:Nther_1881

2. Acyl-Coa Oxidase, EC 1.3.3.6
   Myristoyl-CoA + O2 -> (2E)-Tetradecenoyl-CoA + H2O2  (cytosol)
   Genes: psyt:DSAG12_01122

3. Acyl-Coa Oxidase, EC 1.3.3.6
   O2 + Palmitoyl-CoA -> (2E)-Hexadecenoyl-CoA + H2O2  (cytosol)
   Genes: psyt:DSAG12_01122

Genes: cdc:CD196_0931, acac:EYQ97_00785, psyt:DSAG12_01122, ctc:CTC_01387, fnu:FN1424, nth:Nther_1881

Subsystem: fatty acid beta-oxidation II (peroxisome)